One subsystem of 36834.0 (lanl/friendlyNets), a genome-scale metabolic model of Clostridium celatum: 8 reactions and 8 genes.
The model file names no subsystems; reactions are grouped by the subsystem or pathway that their identifiers have in BiGG, VMH, KEGG or MetaCyc, so a group may be only a fragment of its pathway.

reaction | equation | compartment | EC | gene rule | PMID
maltose glucohydrolase | Maltose + H2O -> 2 D-Glucose | cytosol | 3.2.1.20 | MCE9656120.1 | -
Amylomaltase (maltotetraose) | Maltose + Maltotetraose <-> D-Glucose + Maltopentaose | cytosol | 2.4.1.25, 2.4.1.8, 3.2.1.20 | MCE9653975.1 | -
Maltose:phosphate 1-beta-D-glucosyltransferase | Phosphate + Maltose <-> beta-D-Glucose 1-phosphate + D-Glucose | cytosol | 2.4.1.8 | MCE9656731.1 or MCE9655702.1 | -
Amylomaltase (maltopentaose) | Maltose + Maltopentaose <-> Maltohexaose + D-Glucose | cytosol | 2.4.1.25, 2.4.1.8, 3.2.1.20 | MCE9653975.1 | -
alpha,alpha-Trehalose-6-phosphate phosphoglucohydrolase | Trehalose 6-phosphate + H2O <-> D-glucose-6-phosphate + D-Glucose | cytosol | 3.2.1.122, 3.2.1.93 | MCE9656281.1 | -
Amylomaltase (maltotriose) | Amylotriose + Maltose <-> D-Glucose + Maltotetraose | cytosol | 2.4.1.25, 2.4.1.8, 3.2.1.20 | MCE9653975.1 | -
ATP:alpha-D-glucose-1-phosphate adenylyltransferase | ATP + Glucose-1-phosphate -> ADPglucose + PPi | cytosol | 2.7.7.27 | MCE9656733.1 and MCE9656734.1 | -
cellobiose glucohydrolase | CELB + H2O -> 2 D-Glucose | cytosol | 3.2.1.21, 3.2.1.74 | MCE9656144.1 | -

Genes: MCE9656120.1, MCE9653975.1, MCE9656733.1, MCE9656734.1, MCE9656731.1, MCE9655702.1, MCE9656281.1, MCE9656144.1

Subsystem: Starch and sucrose metabolism